Pentose and glucuronate interconversions - Mesomycoplasma hyopneumoniae J
KEGG pathway mhj00040
Organism: Mesomycoplasma hyopneumoniae J (Prokaryotes > Bacteria > Mycoplasmatota > Mesomycoplasma)
Derived from the reference map by orthology, which does not show that the pathway is active here.
Class: Metabolism > Carbohydrate metabolism

## Reactions
  3-Dehydro-L-gulonate 6-phosphate => L-Xylulose 5-phosphate. 3-Dehydro-L-gulonate 6-phosphate + H+ <=> L-Xylulose 5-phosphate + CO2 (R07125, EC 4.1.1.85). Catalysed by 3-dehydro-L-gulonate-6-phosphate decarboxylase: sgaH (MHJ_0436).
  D-Ribulose 5-phosphate <=> D-Xylulose 5-phosphate (R01529, EC 5.1.3.1). Catalysed by ribulose-phosphate 3-epimerase: rpe (MHJ_0147), MHJ_0560.
  L-Ribulose 5-phosphate <=> L-Xylulose 5-phosphate (R03244, EC 5.1.3.22). Catalysed by L-ribulose-5-phosphate 3-epimerase: sgaU (MHJ_0435).
  L-Ribulose 5-phosphate <=> D-Xylulose 5-phosphate (R05850, EC 5.1.3.4). Catalysed by L-ribulose-5-phosphate 4-epimerase: sgaE (MHJ_0434).
